One subsystem of Gut microbiome atlas model msp_0392, a genome-scale metabolic model of Firmicutes bacterium CAG:238 (metagenomic species pangenome msp_0392): 16 reactions.
The model file names no subsystems; reactions are grouped by the subsystem or pathway that their identifiers have in BiGG, VMH, KEGG or MetaCyc, so a group may be only a fragment of its pathway.

- 2 NAD + CoA + Mevalonic acid ⇌ 2 NADH + 2 H+ + HMG-CoA in the cytosol. (R)-Mevalonate:NAD+ oxidoreductase (CoA-acetylating) (EC 1.1.1.88), no gene assigned.
- ATP + 5-phosphomevalonate ⇌ ADP + 5-diphosphomevalonate in the cytosol. ATP:(R)-5-phosphomevalonate phosphotransferase (EC 2.7.4.2), no gene assigned.
- ATP + 5-diphosphomevalonate → ADP + Phosphate + CO2 + Isopentenyldiphosphate in the cytosol. ATP:(R)-5-diphosphomevalonate carboxy-lyase (dehydrating) (EC 4.1.1.33), no gene assigned.
- Isopentenyldiphosphate ⇌ DMAPP in the cytosol. Isopentenyl-diphosphate delta3-delta2-isomerase (EC 5.3.3.2), no gene assigned.
- Isopentenyldiphosphate + DMAPP → PPi + Geranyldiphosphate in the cytosol. Dimethylallyl-diphosphate:isopentenyl-diphosphate (EC 2.5.1.1, 2.5.1.10, 2.5.1.29), no gene assigned.
- Isopentenyldiphosphate + Geranyldiphosphate → PPi + Farnesyldiphosphate in the cytosol. Geranyl-diphosphate:isopentenyl-diphosphate geranyltrans-transferase (EC 2.5.1.1, 2.5.1.10, 2.5.1.29), no gene assigned.
- Isopentenyldiphosphate + Farnesyldiphosphate → PPi + Geranylgeranyl diphosphate in the cytosol. trans,trans-Farnesyl-diphosphate:isopentenyl-diphosphate (EC 2.5.1.29), no gene assigned.
- 7 Isopentenyldiphosphate + Farnesyldiphosphate → 7 PPi + all trans Decaprenyl diphosphate in the cytosol. decaprenyl synthase (EC 2.5.1.91), no gene assigned.
- 7 Isopentenyldiphosphate + trans,trans,cis-Geranylgeranyl diphosphate → 7 PPi + Bactoprenyl diphosphate in the cytosol. di-trans,poly-cis-Decaprenyl-diphosphate:isopentenyl-diphosphate (EC 2.5.1.31), no gene assigned.
- CTP + 2-C-methyl-D-erythritol4-phosphate ⇌ PPi + 4--cytidine5-diphospho-2-C-methyl-D-erythritol in the cytosol. CTP: 2-C-Methyl-D-erythritol 4-phosphate cytidylyltransferase (EC 2.7.7.60), no gene assigned.
- ATP + 4--cytidine5-diphospho-2-C-methyl-D-erythritol ⇌ ADP + 2-phospho-4--cytidine5-diphospho-2-C-methyl-D-erythritol in the cytosol. ATP: 4-(Cytidine 5'-diphospho)-2-C-methyl-D-erythritol (EC 2.7.1.148), no gene assigned.
- CMP + 2-C-methyl-D-erythritol2-4-cyclodiphosphate → 2-phospho-4--cytidine5-diphospho-2-C-methyl-D-erythritol in the cytosol. 2-Phospho-4-(cytidine 5'-diphospho)-2-C-methyl-D-erythritol (EC 4.6.1.12), no gene assigned.
- NADP + 2-C-methyl-D-erythritol4-phosphate ⇌ NADPH + H+ + 1-deoxy-D-xylulose5-phosphate in the cytosol. 1-Deoxy-D-xylulose-5-phosphate isomeroreductase (EC 1.1.1.267), no gene assigned.
- 2-C-methyl-D-erythritol2-4-cyclodiphosphate + 2 Reducedferredoxin ⇌ H2O + 1-Hydroxy-2-methyl-2-butenyl 4-diphosphate + 2 Oxidizedferredoxin in the cytosol. (E)-4-hydroxy-3-methylbut-2-en-1-yl-diphosphate:oxidized ferredoxinoxidoreductase (hydrating) (EC 1.17.7.1), no gene assigned.
- NADPH + H+ + 1-Hydroxy-2-methyl-2-butenyl 4-diphosphate → H2O + NADP + Isopentenyldiphosphate in the cytosol. isopentenyl-diphosphate:NAD(P)+ oxidoreductase (EC 1.17.1.2), no gene assigned.
- NADH + H+ + 1-Hydroxy-2-methyl-2-butenyl 4-diphosphate → H2O + NAD + DMAPP in the cytosol. 1-hydroxy-2-methyl-2-(E)-butenyl 4-diphosphate reductase (dmpp) (EC 1.17.1.2), no gene assigned.

Subsystem: Terpenoid backbone biosynthesis